Cardiolipin Biosynthesis CL(20:5(5Z,8Z,11Z,14Z,17Z)/16:0/14:0/22:6(4Z,7Z,10Z,13Z,16Z,19Z)) (SMP0233646)

Organism: Homo sapiens
Category: Metabolite Pathway / Metabolic

Description:
Cardiolipin (CL) is an important component of the inner mitochondrial membrane where it constitutes about 20% of the total lipid composition. It is essential for the optimal function of numerous enzymes that are involved in mitochondrial energy metabolism (Wikipedia). Cardiolipin biosynthesis occurs mainly in the mitochondria, but there also exists an alternative synthesis route for CDP-diacylglycerol that takes place in the endoplasmic reticulum. This second route may supplement this pathway. All membrane-localized enzymes are coloured dark green in the image. First, dihydroxyacetone phosphate (or glycerone phosphate) from glycolysis is used by the cytosolic enzyme glycerol-3-phosphate dehydrogenase [NAD(+)] to synthesize sn-glycerol 3-phosphate. Second, the mitochondrial outer membrane enzyme glycerol-3-phosphate acyltransferase esterifies an acyl-group to the sn-1 position of sn-glycerol 3-phosphate to form 1-acyl-sn-glycerol 3-phosphate (lysophosphatidic acid or LPA). Third, the enzyme 1-acyl-sn-glycerol-3-phosphate acyltransferase converts LPA into phosphatidic acid (PA or 1,2-diacyl-sn-glycerol 3-phosphate) by esterifying an acyl-group to the sn-2 position of the glycerol backbone. PA is then transferred to the inner mitochondrial membrane to continue cardiolipin synthesis. Fourth, magnesium-dependent phosphatidate cytidylyltransferase catalyzes the conversion of PA into CDP-diacylglycerol. Fifth, CDP-diacylglycerol--glycerol-3-phosphate 3-phosphatidyltransferase synthesizes phosphatidylglycerophosphate (PGP). Sixth, phosphatidylglycerophosphatase and protein-tyrosine phosphatase dephosphorylates PGP to form phosphatidylglycerol (PG). Last, cardiolipin synthase catalyzes the synthesis of cardiolipin by transferring a phosphatidyl group from a second CDP-diacylglycerol to PG. It requires a divalent metal cation cofactor.

Reactions among these elements:
1. Dihydroxyacetone phosphate + NADH => Glycerol 3-phosphate + NAD; enzyme: Glycerol-3-phosphate dehydrogenase [NAD(+)], cytoplasmic (GPD1)
2. Eicosapentaenoyl-CoA + Glycerol 3-phosphate => Coenzyme A + LysoPA(20:5(5Z,8Z,11Z,14Z,17Z)/0:0); enzyme: Glycerol-3-phosphate acyltransferase (GPAM)

Proteins:
Glycerol-3-phosphate dehydrogenase [NAD(+)], cytoplasmic (GPD1, P21695); 1-Acyl-sn-glycerol-3-phosphate acyltransferase epsilon (AGPAT5, Q9NUQ2); Phosphatidate cytidylyltransferase 2 (CDS2, O95674); CDP-diacylglycerol--glycerol-3-phosphate 3-phosphatidyltransferase, mitochondrial (PGS1, Q32NB8); Phosphatidylglycerophosphatase and protein-tyrosine phosphatase 1 (PTPMT1, Q8WUK0); Cardiolipin synthase (CRLS1, Q9UJA2); Glycerol-3-phosphate acyltransferase

Genes in the diagram:
GPAM

Metabolites:
Coenzyme A; Cytidine monophosphate; Cytidine triphosphate; Dihydroxyacetone phosphate; Eicosapentaenoyl-CoA; Glycerol 3-phosphate; Hydrogen Ion; LysoPA(20:5(5Z,8Z,11Z,14Z,17Z)/0:0); NAD; NADH; PA(20:5(5Z,8Z,11Z,14Z,17Z)/16:0); PG(16:0/16:0); Phosphate; Pyrophosphate; Water

References:
PMID 16678169, PMID 21173190, PMID 22409430, PMID 16460752, PMID 24549054, PMID 7772607, PMID 14702039, PMID 17974005